Alanine and Aspartate Metabolism in Escherichia coli str. K-12 substr. MG1655
Subsystem of m9-EX_glc__D_e10.0-deletion_crpContext_Model (extrevaro/e-merlin), a genome-scale metabolic model of Escherichia coli str. K-12 substr. MG1655. It holds 6 reactions and 9 genes.
The model file names no subsystems; reactions are grouped by the subsystem or pathway that their identifiers have in BiGG, VMH, KEGG or MetaCyc, so a group may be only a fragment of its pathway.

reaction | equation | compartment | EC | gene rule | PMID
ALAR: Alanine racemase | L-Alanine ⇌ D-Alanine | cytosol | 5.1.1.1 | dadX [b1190] or alr [b4053] | -
ALATA_L: L-alanine transaminase | 2-Oxoglutarate + L-Alanine ⇌ L-Glutamate + Pyruvate | cytosol | 2.6.1.2 | alaA [b2290] or alaC [b2379] | -
ASPTA: Aspartate transaminase | 2-Oxoglutarate + L-Aspartate ⇌ L-Glutamate + Oxaloacetate | cytosol | 2.6.1.1 | aspC [b0928] | -
ASNNpp: L-asparaginase | L-Asparagine + H2O → L-Aspartate + Ammonium | periplasm | 3.5.1.1, 3.5.1.38, 3.5.5.4 | ansB [b2957] | -
ASNN: L-asparaginase | L-Asparagine + H2O → L-Aspartate + Ammonium | cytosol | 3.5.1.1, 3.5.1.38, 3.5.5.4 | iaaA [b0828] or ansA [b1767] | -
ASNS2: Asparagine synthetase | L-Aspartate + ATP C10H12N5O13P3 + Ammonium → AMP C10H12N5O7P + L-Asparagine + H+ + Diphosphate | cytosol | 6.3.1.1, 6.3.5.4 | asnA [b3744] | -